Pathway: Sulfur metabolism - Citrobacter amalonaticus FDAARGOS_165
KEGG pathway caf00920
Organism: Citrobacter amalonaticus FDAARGOS_165 (Prokaryotes > Bacteria > Enterobacteria > Citrobacter)
Genes are placed on KEGG's reference pathway by orthology. The organism may not use every step.
Only part of this genome's gene assignments is listed here.
Class: Metabolism > Energy metabolism

Sulfur is an essential element for life and the metabolism of organic sulfur compounds plays an important role in the global sulfur cycle. Sulfur occurs in various oxidation states ranging from +6 in sulfate to -2 in sulfide (H2S). Sulfate reduction can occur in both an energy consuming assimilatory pathway and an energy producing dissimilatory pathway. The assimilatory pathway, which is found in a wide range of organisms, produces reduced sulfur compounds for the biosynthesis of S-containing amino acids and does not lead to direct excretion of sulfide. In the dissimilatory pathway, which is restricted to obligatory anaerobic bacterial and archaeal lineages, sulfate (or sulfur) is the terminal electron acceptor of the respiratory chain producing large quantities of inorganic sulfide. Both pathways start from the activation of sulfate by reaction with ATP to form adenylyl sulfate (APS). In the assimilatory pathway APS is converted to 3'-phosphoadenylyl sulfate (PAPS) and then reduced to sulfite, and sulfite is further reduced to sulfide by the assimilatory sulfite reductase. In the dissimilatory pathway APS is directly reduced to sulfite, and sulfite is further reduced to sulfide by the dissimilatory sulfite reductase. The capacity for oxidation of sulfur is quite widespread among bacteria and archaea, comprising phototrophs and chemolithoautotrophs. The SOX (sulfur-oxidation) system is a well-known sulfur oxidation pathway and is found in both photosynthetic and non-photosynthetic sulfur-oxidizing bacteria. Green sulfur bacteria and purple sulfur bacteria carry out anoxygenic photosynthesis with reduced sulfur compounds such as sulfide and elemental sulfur, as well as thiosulfate (in some species with the SOX system), as the electron donor for photoautotrophic growth. In some chemolithoautotrophic sulfur oxidizers (such as Thiobacillus denitrificans), it has been suggested that dissimilatory sulfur reduction enzymes operate in the reverse direction, forming a sulfur oxidation pathway from sulfite to APS and then to sulfate.

Assimilatory sulfate reduction, sulfate => H2S (module M00176, complete in this genome):
Step 1: Sulfate <=> Adenylyl sulfate. ATP + Sulfate <=> Diphosphate + Adenylyl sulfate (R00529, EC 2.7.7.4). Catalysed by sulfate adenylyltransferase subunit 1: AL524_08015; sulfate adenylyltransferase subunit 2: AL524_08010.
Step 2: Adenylyl sulfate => 3'-Phosphoadenylyl sulfate. ATP + Adenylyl sulfate <=> ADP + 3'-Phosphoadenylyl sulfate (R00509, EC 2.7.1.25). Catalysed by adenylylsulfate kinase: cysC (AL524_08020).
Step 3: 3'-Phosphoadenylyl sulfate => Sulfite. Thioredoxin + 3'-Phosphoadenylyl sulfate <=> Thioredoxin disulfide + Sulfite + Adenosine 3',5'-bisphosphate (R02021, EC 1.8.4.8). Catalysed by phosphoadenosine phosphosulfate reductase: AL524_08000.
Step 4: Sulfite <=> Hydrogen sulfide. Hydrogen sulfide + 3 NADP+ + 3 H2O <=> Sulfite + 3 NADPH + 3 H+ (R00858, EC 1.8.1.2). Catalysed by sulfite reductase (NADPH) flavoprotein alpha-component: cysJ (AL524_07990); sulfite reductase (NADPH) hemoprotein beta-component: AL524_07995.

Cysteine biosynthesis, serine => cysteine (module M00021, complete in this genome):
Step 1: L-Serine => O-Acetyl-L-serine. L-Serine + Acetyl-CoA <=> O-Acetyl-L-serine + CoA (R00586, EC 2.3.1.30). Catalysed by serine O-acetyltransferase: AL524_02265.
Step 2: O-Acetyl-L-serine + Hydrogen sulfide => L-Cysteine. O-Acetyl-L-serine + Hydrogen sulfide <=> L-Cysteine + Acetate (R00897, EC 2.5.1.47). Catalysed by cysteine synthase: cysK (AL524_09985), AL524_20670.

Further reactions:
* 3'-Phosphoadenylyl sulfate => Adenylyl sulfate. 3'-Phosphoadenylyl sulfate + H2O <=> Adenylyl sulfate + Orthophosphate (R00508, EC 3.1.3.7). Catalysed by 3'(2'), 5'-bisphosphate nucleotidase: AL524_06025.
* O-Succinyl-L-homoserine + Hydrogen sulfide => Succinate + L-Homocysteine. O-Succinyl-L-homoserine + Hydrogen sulfide <=> L-Homocysteine + Succinate (R01288, EC 2.5.1.48). Catalysed by cystathionine gamma-synthase: AL524_04430.
* Dimethyl sulfoxide => Dimethyl sulfide. Dimethyl sulfide + Menaquinone + H2O <=> Dimethyl sulfoxide + Menaquinol (R09501, EC 1.8.5.3). Catalysed by anaerobic dimethyl sulfoxide reductase subunit A: AL524_05490, AL524_18110; anaerobic dimethyl sulfoxide reductase subunit B: dmsB (AL524_05495), dmsB (AL524_15545), dmsB (AL524_18105); anaerobic dimethyl sulfoxide reductase subunit C: AL524_05500.
* Thiosulfate => Sulfite. Thiosulfate + Cyanide ion <=> Sulfite + Thiocyanate (R01931, EC 2.8.1.1). Catalysed by thiosulfate/3-mercaptopyruvate sulfurtransferase: AL524_09530; thiosulfate sulfurtransferase: AL524_01270.
* L-Homoserine => O-Succinyl-L-homoserine. Succinyl-CoA + L-Homoserine <=> CoA + O-Succinyl-L-homoserine (R01777, EC 2.3.1.46). Catalysed by homoserine O-succinyltransferase/O-acetyltransferase: AL524_04850.
* Taurine => Sulfite. Taurine + 2-Oxoglutarate + Oxygen <=> Sulfite + Aminoacetaldehyde + Succinate + CO2 (R05320, EC 1.14.11.17). Catalysed by taurine dioxygenase: AL524_21135.
* Alkanesulfonate => Sulfite. Alkanesulfonate + Reduced FMN + Oxygen <=> Aldehyde + FMN + Sulfite + H2O (R07210, EC 1.14.14.5). Catalysed by FMN reductase: AL524_17910; alkanesulfonate monooxygenase: ssuD (AL524_17920).
* Methanesulfonic acid => Sulfite. Methanesulfonic acid + Reduced FMN + Oxygen <=> FMN + Sulfite + H2O + Formaldehyde (R10206, EC 1.14.14.34, 1.14.14.5). Catalysed by FMN reductase: AL524_17910; alkanesulfonate monooxygenase: ssuD.

Other genes on the map:
* AL524_09940: sulfate/thiosulfate ABC transporter ATP-binding protein CysA [K02045; EC 7.3.2.3]
* cysW (AL524_09935): sulfate/thiosulfate transport system permease protein [K02047]
* AL524_21145: taurine ABC transporter ATP-binding subunit [K10831; EC 7.6.2.7]
* AL524_17925: aliphatic sulfonate ABC transporter permease SsuC [K15554]
* AL524_17930: aliphatic sulfonates ABC transporter ATP-binding protein [K15555; EC 7.6.2.14]
* AL524_04295: sulfate ABC transporter substrate-binding protein [K23163]

Modules complete in this genome:
* Cysteine biosynthesis, serine => cysteine (M00021)
* Assimilatory sulfate reduction, sulfate => H2S (M00176)
